One subsystem of Lactobacillus reuteri strain MM34-4A (Tjmoutinho/Lactobacillus), a genome-scale metabolic model of Limosilactobacillus reuteri: 19 reactions and 28 genes.
The model file names no subsystems; reactions are grouped by the subsystem or pathway that their identifiers have in BiGG, VMH, KEGG or MetaCyc, so a group may be only a fragment of its pathway.

- Oxaloacetate + ITP ⇌ CO2 + Phosphoenolpyruvate + IDP in the cytosol. ITP:oxaloacetate carboxy-lyase (adding ITP; phosphoenolpyruvate-forming) (EC 4.1.1.32), encoded by 1598_._290_._peg_._371.
- ATP + Pyruvate ⇌ ADP + Phosphoenolpyruvate + H+ in the cytosol. ATP:pyruvate 2-O-phosphotransferase (EC 2.7.1.40), encoded by 1598_._290_._peg_._729.
- 2-Phospho-D-glycerate ⇌ H2O + Phosphoenolpyruvate in the cytosol. 2-phospho-D-glycerate hydro-lyase (phosphoenolpyruvate-forming) (EC 4.2.1.11), encoded by 1598_._290_._peg_._1261.
- NAD + Phosphate + Glyceraldehyde3-phosphate ⇌ NADH + H+ + 1,3-Bisphospho-D-glycerate in the cytosol. D-Glyceraldehyde-3-phosphate:NAD+ oxidoreductase(phosphorylating) (EC 1.2.1.12, 1.2.1.59), encoded by 1598_._290_._peg_._1264.
- ATP + 3-Phosphoglycerate ⇌ ADP + 1,3-Bisphospho-D-glycerate in the cytosol. ATP:3-phospho-D-glycerate 1-phosphotransferase (EC 2.7.2.3), encoded by 1598_._290_._peg_._1263.
- H+ + 1,3-Bisphospho-D-glycerate ⇌ DPG in the cytosol. 3-phospho-D-glycerate 1,2-phosphomutase (EC 5.4.2.1, 5.4.2.4), encoded by 1598_._290_._peg_._995.
- Oxaloacetate + GTP → CO2 + GDP + Phosphoenolpyruvate in the cytosol. GTP:oxaloacetate carboxy-lyase (adding GTP;phosphoenolpyruvate-forming) (EC 4.1.1.32), encoded by 1598_._290_._peg_._371.
- NAD + L-Lactate ⇌ NADH + Pyruvate + H+ in the cytosol. (S)-Lactate:NAD+ oxidoreductase (EC 1.1.1.27), encoded by (1598_._290_._peg_._1229 or 1598_._290_._peg_._1540 or 1598_._290_._peg_._1829 or 1598_._290_._peg_._1860 or 1598_._290_._peg_._404 or 1598_._290_._peg_._803) or (1598_._290_._peg_._1229 or 1598_._290_._peg_._1540 or 1598_._290_._peg_._1829 or 1598_._290_._peg_._1860 or 1598_._290_._peg_._404 or 1598_._290_._peg_._803).
- Pyruvate + TPP + H+ → CO2 + 2-Hydroxyethyl-ThPP in the cytosol. pyruvate:thiamin diphosphate acetaldehydetransferase (decarboxylating) (EC 1.2.4.1, 2.2.1.6, 4.1.1.1), encoded by 1598_._290_._peg_._1119 or (1598_._290_._peg_._1779 and 1598_._290_._peg_._1780).
- Lipoamide + 2-Hydroxyethyl-ThPP ⇌ TPP + S-Acetyldihydrolipoamide in the cytosol. 2-(alpha-Hydroxyethyl)thiamine diphosphate:lipoamide (EC 1.2.4.1), encoded by 1598_._290_._peg_._1779 and 1598_._290_._peg_._1780.
- Acetyl-CoA + Dihydrolipoamide ⇌ CoA + S-Acetyldihydrolipoamide in the cytosol. acetyl-CoA:enzyme N6-(dihydrolipoyl)lysine S-acetyltransferase (EC 2.3.1.12), encoded by 1598_._290_._peg_._1781.
- Glyceraldehyde3-phosphate ⇌ Glycerone-phosphate in the cytosol. D-glyceraldehyde-3-phosphate aldose-ketose-isomerase (EC 5.3.1.1), encoded by 1598_._290_._peg_._1262 or 1598_._290_._peg_._150 or 1598_._290_._peg_._970.
- 2-Phospho-D-glycerate ⇌ 3-Phosphoglycerate in the cytosol. 2-Phospho-D-glycerate 2,3-phosphomutase (EC 5.4.2.1, 5.4.2.11, 5.4.2.12), encoded by 1598_._290_._peg_._2174 or 1598_._290_._peg_._922.
- NAD + Ethanol ⇌ NADH + H+ + Acetaldehyde in the cytosol. Ethanol:NAD+ oxidoreductase (EC 1.1.1.1, 1.1.1.71), encoded by (1598_._290_._peg_._1511 or 1598_._290_._peg_._398 or 1598_._290_._peg_._904) or (1598_._290_._peg_._1511 or 1598_._290_._peg_._398 or 1598_._290_._peg_._904).
- Glucose-1-phosphate ⇌ D-glucose-6-phosphate in the cytosol. alpha-D-Glucose 1-phosphate 1,6-phosphomutase (EC 5.4.2.2, 5.4.2.5), encoded by 1598_._290_._peg_._706.
- D-glucose-6-phosphate ⇌ beta-D-Glucose 6-phosphate in the cytosol. alpha-D-Glucose 6-phosphate ketol-isomerase (EC 5.1.3.15, 5.3.1.9), encoded by 1598_._290_._peg_._1059.
- beta-D-Glucose 6-phosphate ⇌ D-fructose-6-phosphate in the cytosol. beta-D-Glucose 6-phosphate ketol-isomerase (EC 5.3.1.9), encoded by 1598_._290_._peg_._1059.
- ATP + beta-D-Glucose ⇌ ADP + H+ + beta-D-Glucose 6-phosphate in the cytosol. ATP:beta-D-glucose 6-phosphotransferase (EC 2.7.1.1, 2.7.1.2), encoded by 1598_._290_._peg_._1416.
- D-Glucose ⇌ beta-D-Glucose in the cytosol. D-glucose 1-epimerase (EC 5.1.3.3), encoded by 1598_._290_._peg_._391.

Subsystem: Glycolysis / Gluconeogenesis